Lipoic acid metabolism - Thermococcus sp. P6
KEGG pathway thy00785
Organism: Thermococcus sp. P6 (Prokaryotes > Archaea > Methanobacteriota > Thermococcus)
Genes are placed on KEGG's reference pathway by orthology. The organism may not use every step.
Class: Metabolism > Metabolism of cofactors and vitamins

Glycine cleavage system (module M00621, partly present)
(1) Glycine + Lipoylprotein <=> [Protein]-S8-aminomethyldihydrolipoyllysine + CO2 (R03425, EC 1.4.4.2). Catalysed by glycine cleavage system P protein (glycine dehydrogenase) subunit 1: A3L12_01665; glycine cleavage system P protein (glycine dehydrogenase) subunit 2: A3L12_01670.
(2) [Protein]-S8-aminomethyldihydrolipoyllysine + Tetrahydrofolate <=> Dihydrolipoylprotein + 5,10-Methylenetetrahydrofolate + Ammonia (R04125, EC 2.1.2.10). Catalysed by glycine cleavage system T protein (aminomethyltransferase): A3L12_04100.
(3) Dihydrolipoylprotein <=> Lipoylprotein. Reaction R03815. No gene is listed for this step.
(4) From the substrate of step 2: Glycine + Tetrahydrofolate => Ammonia + 5,10-Methylenetetrahydrofolate. Glycine + Tetrahydrofolate + NAD+ <=> 5,10-Methylenetetrahydrofolate + Ammonia + CO2 + NADH + H+ (R01221, EC 1.4.1.27). Catalysed by glycine cleavage system P protein (glycine dehydrogenase) subunit 1: A3L12_01665; glycine cleavage system P protein (glycine dehydrogenase) subunit 2: A3L12_01670; glycine cleavage system T protein (aminomethyltransferase): A3L12_04100; glycine cleavage system H protein: A3L12_02165.

Further reactions
* [Glycine cleavage system H]-N6-octanoyl-L-lysine <=> Dihydrolipoylprotein (R12691). Catalysed by lipoyl synthase: A3L12_04580; lipoyl synthase: A3L12_03680.
* (R)-Lipoate => Lipoyl-AMP. ATP + (R)-Lipoate <=> Diphosphate + Lipoyl-AMP (R07770, EC 6.3.1.20). Catalysed by lipoate---protein ligase: A3L12_04380, A3L12_05620.
* Octanoic acid => [Lipoyl-carrier protein E2]-N6-octanoyl-L-lysine. ATP + Octanoic acid + Lipoyl-carrier protein E2 <=> [Lipoyl-carrier protein E2]-N6-octanoyl-L-lysine + AMP + Diphosphate (R12429, EC 6.3.1.20). Catalysed by lipoate---protein ligase: A3L12_04380, A3L12_05620.
* (R)-Lipoate => Lipoylprotein. ATP + (R)-Lipoate + Glycine cleavage system H <=> Lipoylprotein + AMP + Diphosphate (R12433, EC 6.3.1.20). Catalysed by lipoate---protein ligase: A3L12_04380, A3L12_05620.
* Dihydrolipoate => Dihydrolipoyl-AMP. ATP + Dihydrolipoate <=> Dihydrolipoyl-AMP + Diphosphate (R12434). Catalysed by lipoate---protein ligase: A3L12_04380, A3L12_05620.
* (R)-Lipoate => Enzyme N6-(lipoyl)lysine. ATP + (R)-Lipoate + Lipoyl-carrier protein E2 <=> Enzyme N6-(lipoyl)lysine + AMP + Diphosphate (R12449, EC 6.3.1.20). Catalysed by lipoate---protein ligase: A3L12_04380, A3L12_05620.

Modules complete in this genome
* Pyruvate oxidation, pyruvate => acetyl-CoA (M00307)
